# Cardiolipin Biosynthesis CL(14:0/16:1(9Z)/18:0/18:3(9Z,12Z,15Z)) (SMP0082917, PW083935)

Organism: Caenorhabditis elegans
Category: Metabolic

## Summary
Cardiolipin (CL) is an important component of the inner mitochondrial membrane where it constitutes about 20% of the total lipid composition. It is essential for the optimal function of numerous enzymes that are involved in mitochondrial energy metabolism (Wikipedia). Cardiolipin biosynthesis occurs mainly in the mitochondria, but there also exists an alternative synthesis route for CDP-diacylglycerol that takes place in the endoplasmic reticulum. This second route may supplement this pathway. All membrane-localized enzymes are coloured dark green in the image. First, dihydroxyacetone phosphate (or glycerone phosphate) from glycolysis is used by the cytosolic enzyme glycerol-3-phosphate dehydrogenase [NAD(+)] to synthesize sn-glycerol 3-phosphate. Second, the mitochondrial outer membrane enzyme glycerol-3-phosphate acyltransferase esterifies an acyl-group to the sn-1 position of sn-glycerol 3-phosphate to form 1-acyl-sn-glycerol 3-phosphate (lysophosphatidic acid or LPA). Third, the enzyme 1-acyl-sn-glycerol-3-phosphate acyltransferase converts LPA into phosphatidic acid (PA or 1,2-diacyl-sn-glycerol 3-phosphate) by esterifying an acyl-group to the sn-2 position of the glycerol backbone. PA is then transferred to the inner mitochondrial membrane to continue cardiolipin synthesis. Fourth, magnesium-dependent phosphatidate cytidylyltransferase catalyzes the conversion of PA into CDP-diacylglycerol. Fifth, CDP-diacylglycerol--glycerol-3-phosphate 3-phosphatidyltransferase synthesizes phosphatidylglycerophosphate (PGP). Sixth, phosphatidylglycerophosphatase and protein-tyrosine phosphatase dephosphorylates PGP to form phosphatidylglycerol (PG). Last, cardiolipin synthase catalyzes the synthesis of cardiolipin by transferring a phosphatidyl group from a second CDP-diacylglycerol to PG.

## Reactions
1. NADH + Dihydroxyacetone phosphate + Hydrogen Ion => NAD + Glycerol 3-phosphate; catalyst: Glycerol-3-phosphate dehydrogenase [NAD(+)], cytoplasmic (gpdh-2)
2. Tetradecanoyl-CoA + Glycerol 3-phosphate => Coenzyme A + LPA(14:0/0:0); catalyst: Probable glycerol-3-phosphate acyltransferase, mitochondrial (acl-6)
3. LPA(14:0/0:0) + Palmitoleyl-CoA => Coenzyme A + PA(14:0/16:1(9Z)); catalyst: Putative 1-acyl-sn-glycerol-3-phosphate acyltransferase acl-1 (acl-1)
4. Transport: PA(14:0/16:1(9Z)) [Mitochondrial Outer Membrane] => PA(14:0/16:1(9Z)) [Mitochondrial Inner Membrane]
5. Cytidine triphosphate + PA(14:0/16:1(9Z)) => CDP-DG(14:0/16:1(9Z)) + Pyrophosphate; catalyst: Phosphatidate cytidylyltransferase (cdgs-1); EC 2.7.7.41
6. CDP-DG(14:0/16:1(9Z)) + Glycerol 3-phosphate => Cytidine monophosphate + PGP(14:0/16:1(9Z)); catalyst: CDP-diacylglycerol--glycerol-3-phosphate 3-phosphatidyltransferase (pgs-1); EC 2.7.8.5
7. Water + PGP(14:0/16:1(9Z)) => PG(14:0/16:1(9Z)) + Phosphate; catalyst: Uncharacterized protein (F13D11.3)
8. CDP-DG(18:0/18:3(9Z,12Z,15Z)) + PG(14:0/16:1(9Z)) => Cytidine monophosphate + CL(14:0/16:1(9Z)/18:0/18:3(9Z,12Z,15Z)); catalyst: Probable cardiolipin synthase (CMP-forming) (crls-1)

## Linked pathways
Glycolysis via Dihydroxyacetone phosphate

## Proteins
Probable glycerol-3-phosphate dehydrogenase 2 (gpdh-2, P34517); Probable cardiolipin synthase (CMP-forming) (crls-1, O01916); Uncharacterized protein (F13D11.3, Q19388); CDP-diacylglycerol--glycerol-3-phosphate 3-phosphatidyltransferase (pgs-1, Q9BL79); Phosphatidate cytidylyltransferase (cdgs-1, P53439); Putative 1-acyl-sn-glycerol-3-phosphate acyltransferase acl-1 (acl-1, Q93841); Probable glycerol-3-phosphate acyltransferase, mitochondrial (acl-6, Q22949)

## Metabolites
CDP-DG(14:0/16:1(9Z)); CDP-DG(18:0/18:3(9Z,12Z,15Z)); CL(14:0/16:1(9Z)/18:0/18:3(9Z,12Z,15Z)); Coenzyme A; Cytidine monophosphate; Cytidine triphosphate; Dihydroxyacetone phosphate; Glycerol 3-phosphate; Hydrogen Ion; LPA(14:0/0:0); NAD; NADH; PA(14:0/16:1(9Z)); PG(14:0/16:1(9Z)); PGP(14:0/16:1(9Z)); Palmitoleyl-CoA; Phosphate; Pyrophosphate; Tetradecanoyl-CoA; Water